One subsystem of ecModel (SysBioChalmers/EnzymeConstrained_humanModels), a genome-scale metabolic model of Homo sapiens: 20 reactions and 10 genes.
The model file names no subsystems; reactions are grouped by the subsystem or pathway that their identifiers have in BiGG, VMH, KEGG or MetaCyc, so a group may be only a fragment of its pathway.

1. (arm)
   linoleoyl-CoA + O2 → pmet_HMR_3301  (peroxisome)
   Genes: ACOX3 or ACOX1

2. (No1)
   H2O [peroxisome] + trans,cis,cis-2,9,12-octadecatrienoyl-CoA [peroxisome] + 1.52877e-07 prot_Q08426 [extracellular] → (3S)-3-hydroxylinoleoyl-CoA [peroxisome]
   Genes: EHHADH

3. (arm)
   (3S)-3-hydroxylinoleoyl-CoA + NAD+ → pmet_HMR_3304  (peroxisome)
   Genes: EHHADH or HSD17B4

4. (arm)
   3-oxolinoleoyl-CoA + CoA → pmet_HMR_3305  (peroxisome)
   Genes: ACAA1 or MYO5B

5. (arm)
   cis,cis-palmito-7,10-dienoyl-CoA + O2 → pmet_HMR_3306  (peroxisome)
   Genes: ACOX3 or ACOX1

6. (No1)
   H2O [peroxisome] + trans,cis,cis-2,7,10-hexadecatrienoyl-CoA [peroxisome] + 1.52877e-07 prot_Q08426 [extracellular] → (3S)-3-hydroxy-cis,cis-palmito-7,10-dienoyl-CoA [peroxisome]
   Genes: EHHADH

7. (arm)
   (3S)-3-hydroxy-cis,cis-palmito-7,10-dienoyl-CoA + NAD+ → pmet_HMR_3309  (peroxisome)
   Genes: EHHADH or HSD17B4

8. (arm)
   3-oxo-cis,cis-7,10-hexadecadienoyl-CoA + CoA → pmet_HMR_3310  (peroxisome)
   Genes: ACAA1 or MYO5B

9. (arm)
   cis,cis-myristo-5,8-dienoyl-CoA + O2 → pmet_HMR_3311  (peroxisome)
   Genes: ACOX3 or ACOX1

10. (No1)
   H2O [peroxisome] + trans-2-cis,cis-5,8-tetradecatrienoyl-CoA [peroxisome] + 1.52877e-07 prot_Q08426 [extracellular] → 3(S)-hydroxy-(5Z,8Z)-tetradecadienoyl-CoA [peroxisome]
   Genes: EHHADH

11. (arm)
   3(S)-hydroxy-(5Z,8Z)-tetradecadienoyl-CoA + NAD+ → pmet_HMR_3314  (peroxisome)
   Genes: EHHADH or HSD17B4

12. (arm)
   3-oxo-cis,cis-5,8-tetradecadienoyl-CoA + CoA → pmet_HMR_3315  (peroxisome)
   Genes: ACAA1 or MYO5B

13. (arm)
   cis,cis-3,6-dodecadienoyl-CoA + O2 → pmet_HMR_3316  (peroxisome)
   Genes: EHHADH or ECI1 or ECI2

14. (No1)
   H2O [peroxisome] + trans,cis-lauro-2,6-dienoyl-CoA [peroxisome] + 1.52877e-07 prot_Q08426 [extracellular] → (3S)-3-hydroxydodec-cis-6-enoyl-CoA [peroxisome]
   Genes: EHHADH

15. (arm)
   (3S)-3-hydroxydodec-cis-6-enoyl-CoA + NAD+ → pmet_HMR_3319  (peroxisome)
   Genes: EHHADH or HSD17B4

16. (arm)
   3-oxolaur-6-cis-enoyl-CoA + CoA → pmet_HMR_3320  (peroxisome)
   Genes: ACAA1 or MYO5B

17. (arm)
   4-cis-decenoyl-CoA → pmet_HMR_3321  (peroxisome)
   Genes: ACOX3 or ACOX1

18. (arm)
   2-trans-4-cis-decadienoyl-CoA + NAD+ → pmet_HMR_3322  (peroxisome)
   Genes: DECR1 or DECR2

19. (arm)
   (2E)-decenoyl-CoA → pmet_HMR_3323  (peroxisome)
   Genes: EHHADH or ECI1 or ECI2

20. (reversible) (arm)
   trans-3-decenoyl-CoA → pmet_HMR_3323_REV  (peroxisome)
   Genes: EHHADH or ECI1 or ECI2

Subsystem: Beta oxidation of di-unsaturated fatty acids (n-6) (peroxisomal)